Organism: Mus musculus
Category: Metabolite Pathway / Metabolic

Summary:
A triglyceride (TG, triacylglycerol, TAG, or triacylglyceride) is an ester derived from glycerol and three fatty acids. Triglycerides are the main constituents of body fat in humans and other animals, as well as vegetable fat. They are also present in the blood to enable the bidirectional transference of adipose fat and blood glucose from the liver, and are a major component of human skin oils. (Wikipedia) De novo biosynthesis of triglycerides is also known as the phosphatidic acid pathway, and it is mainly associated with the liver and adipose tissue. All membrane-localized enzymes are coloured dark green in the image. First, dihydroxyacetone phosphate (or glycerone phosphate) from glycolysis is used by the cytosolic enzyme glycerol-3-phosphate dehydrogenase [NAD(+)] to synthesize sn-glycerol 3-phosphate. Second, the mitochondrial outer membrane enzyme glycerol-3-phosphate acyltransferase esterifies an acyl-group to the sn-1 position of sn-glycerol 3-phosphate to form 1-acyl-sn-glycerol 3-phosphate (lysophosphatidic acid or LPA). The next three steps are localized to the endoplasmic reticulum membrane. The enzyme 1-acyl-sn-glycerol-3-phosphate acyltransferase converts LPA into phosphatidic acid (1,2-diacyl-sn-glycerol 3-phosphate) by esterifying an acyl-group to the sn-2 position of the glycerol backbone. Next, magnesium-dependent phosphatidate phosphatase catalyzes the conversion of phosphatidic acid into diacylglycerol. Last, the enzyme diacylglycerol O-acyltransferase synthesizes triacylglycerol from diacylglycerol and a fatty acyl-CoA.

Reactions among these elements:
1. Dihydroxyacetone phosphate + NADH => Glycerol 3-phosphate + NAD; catalyst: Glycerol-3-phosphate dehydrogenase [NAD(+)], cytoplasmic (Gpd1)
2. Anteisoheneicosanoyl-CoA + Glycerol 3-phosphate => Coenzyme A + LysoPA(a-21:0/0:0); catalyst: Glycerol-3-phosphate acyltransferase (Gpam)
3. LysoPA(a-21:0/0:0) + Isoheptadecanoyl-CoA => Coenzyme A + PA(a-21:0/i-17:0); catalyst: 1-Acyl-sn-glycerol-3-phosphate acyltransferase (Agpat2)
4. PA(a-21:0/i-17:0) + Water => DG(a-21:0/i-17:0/0:0) + Phosphate; catalyst: Phosphatidate phosphatase (Lpin1)
5. DG(a-21:0/i-17:0/0:0) + Anteisopentadecanoyl-CoA => TG(a-21:0/i-17:0/a-15:0) + Coenzyme A; catalyst: Diacylglycerol O-acyltransferase

Proteins:
Glycerol-3-phosphate dehydrogenase [NAD(+)], cytoplasmic (Gpd1, P13707)

Metabolites:
Anteisoheneicosanoyl-CoA; Anteisopentadecanoyl-CoA; Coenzyme A; DG(a-21:0/i-17:0/0:0); Dihydroxyacetone phosphate; Glycerol 3-phosphate; Hydrogen Ion; Isoheptadecanoyl-CoA; LysoPA(a-21:0/0:0); NAD; NADH; PA(a-21:0/i-17:0); Phosphate; TG(a-21:0/i-17:0/a-15:0); Water

References:
PMID 3027100, PMID 3755721, PMID 3015943, PMID 1721057, PMID 16682971, PMID 16141072, PMID 9299423, PMID 14656967, PMID 15367102, PMID 11792863, PMID 11138012, PMID 9789033

Pathway: De Novo Triacylglycerol Biosynthesis TG(a-21:0/i-17:0/a-15:0) (SMP0146562)